Reactions with no subsystem in Neisseria meningitidis MC58 (part 3 of 3)
Subsystem of Neisseria meningitidis MC58 SEED model (ModelSEED/ProjectNotebooks), a genome-scale metabolic model of Neisseria meningitidis MC58. It holds 530 reactions and 277 genes.

351. Orotidine-5'-phosphate carboxy-lyase (rxn00710), EC 4.1.1.23
   H+ + Orotidylic acid -> CO2 + UMP  (cytosol)
   Genes: peg.800

352. ATP:nucleoside-phosphate phosphotransferase (rxn00119), EC 2.7.4.4
   ATP + UMP <-> ADP + UDP  (cytosol)
   Genes: peg.2025

353. UDPMurAc(oyl-L-Ala-D-gamma-Glu-L-Lys-D-Ala-D-Ala):undecaprenyl- (rxn03903), EC 2.7.8.13
   Undecaprenylphosphate + UDPMurAc(oyl-L-Ala-D-gamma-Glu-L-Lys-D-Ala-D-Ala) <-> UMP + MurAc(oyl-L-Ala-D-gamma-Glu-L-Lys-D-Ala-D-Ala)-diphospho- undecaprenol  (cytosol)
   Genes: peg.400

354. UDPMurAc(oyl-L-Ala-D-gamma-Glu-L-Lys-D-Ala-D-Ala):undecaprenyl- (rxn03904), EC 2.7.8.13
   Undecaprenylphosphate + UDP-N-acetylmuramoyl-L-alanyl-D-glutamyl-6-carboxy-L-lysyl-D-alanyl- D-alanine <-> UMP + Undecaprenyl-diphospho-N-acetylmuramoyl-L-alanyl-D-glutamyl-meso-2-6-diaminopimeloyl-D-alanyl-D-alanine  (cytosol)
   Genes: peg.400

355. UDP-N-acetylglucosamine-N-acetylmuramyl-(pentapeptide)pyrophosphoryl-undecaprenol N-acetylglucosamine transferase (rxn03408), EC 2.4.1.227
   UDP-N-acetylglucosamine + Undecaprenyl-diphospho-N-acetylmuramoyl-L-alanyl-D-glutamyl-meso-2-6-diaminopimeloyl-D-alanyl-D-alanine <-> UDP + Undecaprenyl-diphospho-N-acetylmuramoyl--N-acetylglucosamine-L-ala-D-glu-meso-2-6-diaminopimeloyl-D-ala-D-ala  (cytosol)
   Genes: peg.404

356. Undecaprenyl-diphospho-N-acetylmuramoyl-(N-acetylglucosamine)- (rxn03409), EC 6.3.1.2
   ATP + NH3 + Undecaprenyl-diphospho-N-acetylmuramoyl--N-acetylglucosamine-L-ala-D-glu-meso-2-6-diaminopimeloyl-D-ala-D-ala -> ADP + Phosphate + H+ + Undecaprenyl-diphospho-N-acetylmuramoyl-(N-acetylglucosamine)-L-alanyl-D-glutaminyl-meso-2,6-diaminopimeloyl-D-alanyl-D-alanine  (cytosol)
   Genes: peg.342

357. UDP-N-acetylglucosamine-N-acetylmuramyl-(pentapeptide)pyrophosphoryl-undecaprenol N-acetylglucosamine transferase (rxn03933), EC 2.4.1.227
   UDP-N-acetylglucosamine + MurAc(oyl-L-Ala-D-gamma-Glu-L-Lys-D-Ala-D-Ala)-diphospho- undecaprenol <-> UDP + Undecaprenyl-diphospho-N-acetylmuramoyl-(N-acetylglucosamine)-L-alanyl-gamma-D-glutamyl-L-lysyl-D-alanyl-D-alanine  (cytosol)
   Genes: peg.404

358. Undecaprenyl-diphospho-N-acetylmuramoyl-(N-acetylglucosamine)- (rxn03407), EC 6.3.1.2
   ATP + NH3 + Undecaprenyl-diphospho-N-acetylmuramoyl-(N-acetylglucosamine)-L-alanyl-gamma-D-glutamyl-L-lysyl-D-alanyl-D-alanine -> ADP + Phosphate + H+ + Undecaprenyl-diphospho-N-acetylmuramoyl-(N-acetylglucosamine)-L-alanyl-D-isoglutaminyl-L-lysyl-D-alanyl-D-alanine  (cytosol)
   Genes: peg.342

359. Carbon-dioxide:L-glutamine amido-ligase (ADP-forming, (rxn00414), EC 6.3.5.5
   H2O + 2 ATP + L-Glutamine + H2CO3 -> 2 ADP + Phosphate + L-Glutamate + H+ + Carbamoylphosphate  (cytosol)
   Genes: peg.1779 and peg.1785

360. Carbamoyl-phosphate:L-aspartate carbamoyltransferase (rxn01018), EC 2.1.3.2
   L-Aspartate + Carbamoylphosphate -> Phosphate + 2 H+ + N-Carbamoyl-L-aspartate  (cytosol)
   Genes: peg.98 and peg.99

361. (S)-Dihydroorotate amidohydrolase (rxn01465), EC 3.5.2.3
   H2O + S-Dihydroorotate <-> H+ + N-Carbamoyl-L-aspartate  (cytosol)
   Genes: peg.658

362. rxn05144
   L-Glutamine + Glyceraldehyde3-phosphate + D-Ribulose5-phosphate -> 3 H2O + Phosphate + Pyridoxal phosphate + L-Glutamate + 2 H+  (cytosol)
   Genes: GAP FILLING

363. thiazole phosphate synthesis (rxn09310)
   ATP + L-Tyrosine + L-Cysteine + 1-deoxy-D-xylulose5-phosphate -> H2O + CO2 + PPi + AMP + L-Alanine + 4-Methyl-5--2-phosphoethyl-thiazole + 4-Hydroxy-benzylalcohol  (cytosol)
   Genes: peg.1329 and peg.1994 and peg.1995

364. aminopeptidase (rxn12633), EC 3.4.11.2
   H2O + ala-L-asp-L <-> L-Alanine + L-Aspartate  (cytosol)
   Genes: peg.1362 or peg.2015

365. UDP-N-acetylmuramate:L-alanine ligase (ADP-forming) (rxn02286), EC 6.3.2.8
   ATP + L-Alanine + UDP-MurNAc -> ADP + Phosphate + H+ + UDP-N-acetylmuramoyl-L-alanine  (cytosol)
   Genes: peg.405

366. UDP-N-acetylmuramoyl-L-alanine:D-glutamate ligase(ADP-forming) (rxn02008), EC 6.3.2.9
   ATP + D-Glutamate + UDP-N-acetylmuramoyl-L-alanine -> ADP + Phosphate + H+ + UDP-N-acetylmuramoyl-L-alanyl-D-glutamate  (cytosol)
   Genes: peg.402

367. L-Aspartic acid:oxygen oxidoreductase (deaminating) (rxn00262), EC 1.4.3.2
   H2O + O2 + L-Aspartate -> NH3 + H2O2 + Oxaloacetate  (cytosol)
   Genes: peg.375

368. L-Aspartate:ammonia ligase (AMP-forming) (rxn00340), EC 6.3.1.1
   ATP + NH3 + L-Aspartate -> PPi + AMP + L-Asparagine  (cytosol)
   Genes: GAP FILLING

369. FACOAL170(ISO) (rxn05252), EC 6.2.1.3
   ATP + CoA + H+ + fa11 -> PPi + AMP + fa11coa  (cytosol)
   Genes: peg.1230 or peg.1496

370. NADPH:NAD+ oxidoreductase (B-specific) (rxn00083), EC 1.6.1.1
   NAD + NADPH <-> NADH + NADP  (cytosol)
   Genes: peg.949 and peg.951

371. Ammonia transport via diffusion (rxn05466)
   NH3 [extracellular] <-> NH3 [cytosol]
   Genes: peg.593

372. D-Fructose 1-phosphate D-glyceraldehyde-3-phosphate-lyase (rxn01870), EC 4.1.2.13
   D-fructose-1-phosphate <-> Glycerone-phosphate + D-Glyceraldehyde  (cytosol)
   Genes: peg.1799

373. D-Glyceraldehyde:NAD+ oxidoreductase (rxn01286), EC 1.2.1.3
   H2O + NAD + D-Glyceraldehyde <-> NADH + 2 H+ + Glycerate  (cytosol)
   Genes: GAP FILLING

374. ATP:GTP 3'-pyrophosphotransferase (rxn00303), EC 2.7.6.5
   ATP + GTP <-> AMP + Guanosine 5'-triphosphate,3'-diphosphate  (cytosol)
   Genes: peg.1598 or peg.1672

375. magnesium transport in/out via permease (no H+) (rxn05616), EC 1.A.35.-.-
   Mg [extracellular] -> Mg [cytosol]
   Genes: peg.1925

376. 2,3-Dihydroxy-3-methylbutanoate:NADP+ oxidoreductase (isomerizing) (rxn02186), EC 1.1.1.86
   NADPH + H+ + ALCTT <-> NADP + 2,3-Dihydroxy-isovalerate  (cytosol)
   Genes: peg.1514

377. citrate uptake (rxn05211), EC 2.A.1.6.-
   H+ [cytosol] + Citrate [cytosol] -> H+ [extracellular] + Citrate [extracellular]
   Genes: peg.1726

378. glycerol-3-phosphate acyltransferase (C18:0) (rxn08551), EC 2.3.1.15
   Glycerol-3-phosphate + Octadecanoyl-ACP -> ACP + 1-octadecanoyl-sn-glycerol 3-phosphate  (cytosol)
   Genes: peg.1029 and peg.1841

379. NAD(P) transhydrogenase (rxn10125), EC 1.6.1.1
   NADH [cytosol] + NADP [cytosol] + 2 H+ [extracellular] <-> NAD [cytosol] + NADPH [cytosol] + 2 H+ [cytosol]
   Genes: peg.949 and peg.951

380. L-methionine R-oxide transport via ABC system (rxn05614)
   H2O [cytosol] + ATP [cytosol] + L-methionine R-oxide [extracellular] -> ADP [cytosol] + Phosphate [cytosol] + H+ [cytosol] + L-methionine R-oxide [cytosol]
   Genes: peg.1874 and peg.1875 and peg.1876

381. L-lactate reversible transport via proton symport (rxn05602)
   H+ [extracellular] + L-Lactate [extracellular] <-> H+ [cytosol] + L-Lactate [cytosol]
   Genes: peg.522

382. NADPH:protein-disulfide oxidoreductase (rxn06526), EC 1.8.1.8
   NADP + Protein dithiol <-> NADPH + H+ + Protein disulfide  (cytosol)
   Genes: peg.1461

383. glycerol-3-phosphate acyltransferase (C14:0) (rxn08547), EC 2.3.1.15
   Glycerol-3-phosphate + Myristoyl-ACP -> ACP + 1-tetradecanoyl-sn-glycerol 3-phosphate  (cytosol)
   Genes: peg.1029 and peg.1841

384. Undecaprenyl-diphospho-N-acetylmuramoyl-(N-acetylglucosamine)- (rxn03406), EC 6.3.1.2
   ATP + NH3 + Undecaprenyl-diphospho-N-acetylmuramoyl-(N-acetylglucosamine)-L-alanyl-D-glutamyl-L-lysyl-D-alanyl-D-alanine -> ADP + Phosphate + H+ + Undecaprenyl-diphospho-N-acetylmuramoyl-(N-acetylglucosamine)-L-alanyl-D-glutaminyl-L-lysyl-D-alanyl-D-alanine  (cytosol)
   Genes: peg.342

385. Hypoxanthine ion-coupled transport (rxn05201)
   H+ [extracellular] + HYXN [extracellular] <-> H+ [cytosol] + HYXN [cytosol]
   Genes: peg.410

386. NCAIR synthetase and NCAIR mutase (rxn05229)
   ATP + H2CO3 + AIR -> ADP + Phosphate + H+ + 5'-Phosphoribosyl-4-carboxy-5-aminoimidazole  (cytosol)
   Genes: peg.1385 and peg.987

387. ATP synthase (four protons for one ATP) (rxn10042), EC 3.6.3.14
   ADP [cytosol] + Phosphate [cytosol] + 4 H+ [extracellular] <-> H2O [cytosol] + ATP [cytosol] + 3 H+ [cytosol]
   Genes: peg.1861 and peg.1862 and peg.1863 and peg.1864 and peg.1865 and peg.1866 and peg.1867 and peg.1868

388. acyl-CoA dehydrogenase (octanoyl-CoA) (rxn10011), EC 1.3.99.3
   NADH + H+ + (2E)-Octenoyl-CoA -> NAD + Octanoyl-CoA  (cytosol)
   Genes: peg.964

389. Reduced azurin:oxygen oxidoreductase (rxn05890), EC 1.7.2.1
   H2O + NO + Oxidized azurin <-> 2 H+ + Nitrite + Reduced azurin  (cytosol)
   Genes: peg.1563

390. O-Phospho-4-hydroxy-L-threonine phospho-lyase (adding water) (rxn03446), EC 4.2.3.1
   H2O + 4-(Phosphonooxy)-threonine -> Phosphate + H+ + 4-Hydroxy-L-threonine  (cytosol)
   Genes: peg.1014

391. D-galactose transport in via proton symport (rxn05566)
   H+ [extracellular] + Galactose [extracellular] <-> H+ [cytosol] + Galactose [cytosol]
   Genes: peg.514

392. Guanosine-3',5'-bis(diphosphate) 3'-pyrophosphohydrolase (rxn00242), EC 3.1.7.2
   H2O + Guanosine 3',5'-bis(diphosphate) -> PPi + GDP  (cytosol)
   Genes: peg.1598

393. aminopeptidase (rxn12638), EC 3.4.11.2
   H2O + gly-pro-L -> Glycine + H+ + L-Proline  (cytosol)
   Genes: peg.1362 or peg.2015

394. Na+:proline symport (rxn05221)
   L-Proline [extracellular] + Na+ [extracellular] <-> L-Proline [cytosol] + Na+ [cytosol]
   Genes: peg.385

395. cytochrome oxidase bo3 (ubiquinol-8: 2.5 protons) (rxn10113)
   0.5 O2 [cytosol] + 2.5 H+ [cytosol] + Ubiquinol-8 [cytosol] -> H2O [cytosol] + 2.5 H+ [extracellular] + Ubiquinone-8 [cytosol]
   Genes: (peg.1976 and peg.1977) or peg.920

396. Thiosulfate-ABC transport (rxn05176), EC 3.6.3.25, 7.3.2.d
   H2O [cytosol] + ATP [cytosol] + H2S2O3 [extracellular] -> ADP [cytosol] + Phosphate [cytosol] + H+ [cytosol] + H2S2O3 [cytosol]
   Genes: peg.854 or peg.985

397. 3-Oxooctodecanoyl-ACP:malonyl-[acyl-carrier-protein] C-acyltransferase (decarboxylating) (rxn05460), EC 2.3.1.0
   H+ + hexadecanoyl-acp + Malonyl-acyl-carrierprotein- -> CO2 + ACP + 3-Oxooctodecanoyl-ACP  (cytosol)
   Genes: peg.1844 and peg.210

398. 3-Hydroxyoctodecanoyl-ACP:NADP+ oxidoreductase (rxn05461), EC 1.1.1.0
   NADPH + H+ + 3-Oxooctodecanoyl-ACP <-> NADP + 3-Hydroxyoctodecanoyl-ACP  (cytosol)
   Genes: peg.1849

399. trans-Octodec-2-enoyl-ACP hydro-lyase (rxn05462), EC 4.2.1.0
   3-Hydroxyoctodecanoyl-ACP <-> H2O + trans-Octodec-2-enoyl-ACP  (cytosol)
   Genes: peg.171

400. trans-Octodec-2-enoyl-ACP:NAD+ oxidoreductase (A-specific) (rxn05464), EC 1.3.1.0
   NADH + H+ + trans-Octodec-2-enoyl-ACP -> NAD + Octodecanoyl-ACP  (cytosol)
   Genes: peg.319

401. Proton sodium antiport (rxn05209)
   H+ [cytosol] + Na+ [extracellular] <-> H+ [extracellular] + Na+ [cytosol]
   Genes: peg.510

402. Uracil ion-coupled transport (rxn05197), EC 2.A.40.-.-
   H+ [extracellular] + Uracil [extracellular] <-> H+ [cytosol] + Uracil [cytosol]
   Genes: peg.1268

403. Sulfate-ABC transport (rxn05153), EC 3.6.3.25
   H2O [cytosol] + ATP [cytosol] + Sulfate [extracellular] -> ADP [cytosol] + Phosphate [cytosol] + Sulfate [cytosol] + H+ [cytosol]
   Genes: peg.854 and peg.855 and peg.856 and peg.985

404. Sulfate adenyltransferase (rxn09240), EC 2.7.7.4
   H2O + ATP + GTP + Sulfate <-> Phosphate + PPi + GDP + APS  (cytosol)
   Genes: (peg.1115 and peg.1116) or (peg.1151 and peg.1152)

405. sulfate transport in via proton symport (rxn05651), EC 2.A.53.-.-
   Sulfate [extracellular] + H+ [extracellular] <-> Sulfate [cytosol] + H+ [cytosol]
   Genes: UNIVERSAL

406. mRNA synthesis (rxn05295)
   0.7706 ATP + 0.9496 GTP + 0.5853 CTP + 0.6331 UTP <-> 2.9386 PPi + mRNA  (cytosol)
   Genes: peg.1199 and peg.124 and peg.125 and peg.1479 and peg.1497 and peg.1581 and peg.160 and peg.1833 and peg.258 and peg.568 and peg.662

407. Nitrous-oxide:(acceptor) oxidoreductase (NO-forming) (rxn11932), EC 1.7.99.7
   H+ + Quinol + 2 NO <-> H2O + Chinone + Nitrous oxide  (cytosol)
   Genes: peg.1562

408. acyl-CoA dehydrogenase (dodecanoyl-CoA) (rxn10013), EC 1.3.99.3
   NADH + H+ + (2E)-Dodecenoyl-CoA -> NAD + Lauroyl-CoA  (cytosol)
   Genes: peg.964

409. NADH dehydrogenase (ubiquinone-8 & 3.5 protons) (rxn10122), EC 1.6.5.3
   NADH [cytosol] + 4.5 H+ [cytosol] + Ubiquinone-8 [cytosol] <-> NAD [cytosol] + 3.5 H+ [extracellular] + Ubiquinol-8 [cytosol]
   Genes: peg.231 and peg.232 and peg.233 and peg.234 and peg.235 and peg.236 and peg.239 and peg.240 and peg.241 and peg.243 and peg.244 and peg.247 and peg.248 and peg.249

410. FACOAL140(ISO) (rxn05247), EC 6.2.1.3
   ATP + CoA + H+ + fa1 -> PPi + AMP + fa1coa  (cytosol)
   Genes: peg.1230 or peg.1496

411. chlorideion transport out via diffusion (rxn10473)
   Cl- [extracellular] <-> Cl- [cytosol]
   Genes: peg.1932

412. Spermidine-ABC transport (rxn05175), EC 3.6.3.31
   H2O [cytosol] + ATP [cytosol] + Spermidine [extracellular] -> ADP [cytosol] + Phosphate [cytosol] + H+ [cytosol] + Spermidine [cytosol]
   Genes: (peg.1534 and peg.588 and peg.589 and peg.590) or (peg.588 and peg.589 and peg.590 and peg.601)

413. acyl-CoA dehydrogenase (hexadecanoyl-CoA) (rxn05732), EC 1.3.99.3
   NADH + H+ + (2E)-Hexadecenoyl-CoA -> NAD + Palmitoyl-CoA  (cytosol)
   Genes: peg.964

414. Urea-1-carboxylate amidohydrolase (rxn00002), EC 3.5.1.54
   H2O + 3 H+ + Allophanate -> 2 CO2 + 2 NH3  (cytosol)
   Genes: peg.220 and peg.221

415. NAD kinase (dTTP) (rxn10060), EC 2.7.1.23
   NAD + TTP <-> NADP + dTDP  (cytosol)
   Genes: peg.783

416. rhamnosyltransferase I (LPS core biosynthesis) (rxn09225)
   dTDP-rhamnose + kdo-phospho-heptosyl-phospho-heptosyl-heptosyl-kdo2-lipidA <-> dTDP + inner core oligosaccharide lipid A  (cytosol)
   Genes: INITIAL GAP FILLING

417. glucosyltransferase I (LPS core synthesis) (rxn08618), EC 2.4.1.-
   UDP-glucose + inner core oligosaccharide lipid A <-> UDP + glucosyl-inner core oligosaccharide lipid A  (cytosol)
   Genes: INITIAL GAP FILLING

418. galactosyltransferase I (LPS core synthesis) (rxn08583), EC 2.4.1.-
   UDP-glucose + glucosyl-inner core oligosaccharide lipid A <-> UDP + galactosyl-glucosyl-inner core oligosaccharide lipid A  (cytosol)
   Genes: INITIAL GAP FILLING

419. glucosyltransferase II (LPS core synthesis) (rxn08619), EC 2.4.1.-
   UDP-glucose + galactosyl-glucosyl-inner core oligosaccharide lipid A <-> UDP + glucosyl-galactosyl-glucosyl-inner core oligosaccharide lipid A  (cytosol)
   Genes: INITIAL GAP FILLING

420. glucosyltransferase III (LPS core synthesis) (rxn08620), EC 2.4.1.-
   UDP-glucose + glucosyl-galactosyl-glucosyl-inner core oligosaccharide lipid A <-> UDP + glucosyl-glucosyl-galactosyl-glucosyl-inner core oligosaccharide lipid A  (cytosol)
   Genes: INITIAL GAP FILLING

421. heptosyltransferase IV (LPS core synthesis) (rxn08713), EC 2.4.1.56
   ADP-L-glycero-D-manno-heptose + glucosyl-glucosyl-galactosyl-glucosyl-inner core oligosaccharide lipid A <-> ADP + core oligosaccharide lipid A  (cytosol)
   Genes: INITIAL GAP FILLING

422. Glutathione:hydrogen-peroxide oxidoreductase (rxn00205), EC 1.11.1.9
   H2O2 + 2 GSH -> 2 H2O + Oxidized glutathione  (cytosol)
   Genes: peg.1561

423. glycerol-3-phosphate acyltransferase (C16:1) (rxn08550), EC 2.3.1.15
   Glycerol-3-phosphate + Hexadecenoyl-ACP -> ACP + 1-hexadec-9-enoyl-sn-glycerol 3-phosphate  (cytosol)
   Genes: peg.1029 and peg.1841

424. 1-hexadec-7-enoyl-sn-glycerol 3-phosphate O-acyltransferase (n-C16:1) (rxn08087), EC 2.3.1.51
   Hexadecenoyl-ACP + 1-hexadec-9-enoyl-sn-glycerol 3-phosphate -> ACP + 1,2-dihexadec-9-enoyl-sn-glycerol 3-phosphate  (cytosol)
   Genes: peg.1959

425. Phospholipase A1 (phosphatidate, n-C16:1) (periplasm) (rxn09127), EC 3.1.1.32
   H2O + 1,2-dihexadec-9-enoyl-sn-glycerol 3-phosphate <-> H+ + hexadecenoate + 2-hexadec-9-enoyl-sn-glycerol 3-phosphate  (cytosol)
   Genes: peg.445

426. Phospholipase A1 (phosphatidylethanolamine, n-C16:1) (periplasm) (rxn09134), EC 3.1.1.32
   H2O + phosphatidylethanolamine dihexadec-9enoyl <-> H+ + hexadecenoate + 2-Acyl-sn-glycero-3-phosphoethanolamine hexadec-9-enoyl  (cytosol)
   Genes: peg.445

427. Phospholipase A1 (phosphatidylglycerol, n-C16:1) (periplasm) (rxn09141), EC 3.1.1.32
   H2O + Phosphatidylglycerol dihexadec-9-enoyl <-> H+ + hexadecenoate + 2-Acyl-sn-glycero-3-phosphoglycerol hexadec-9-enoyl  (cytosol)
   Genes: peg.445

428. fatty-acid--CoA ligase (hexadecenoate), peroxisomal (rxn09450), EC 6.2.1.3
   ATP + CoA + H+ + hexadecenoate -> PPi + AMP + Hexadecenoyl-CoA  (cytosol)
   Genes: peg.1230 or peg.1496

429. Phospholipase A2 (phosphatidate, n-C16:1) (periplasm) (rxn09148), EC 3.1.1.4
   H2O + 1,2-dihexadec-9-enoyl-sn-glycerol 3-phosphate <-> H+ + hexadecenoate + 1-hexadec-9-enoyl-sn-glycerol 3-phosphate  (cytosol)
   Genes: peg.445

430. Phospholipase A2 (phosphatidylethanolamine, n-C16:1) (periplasm) (rxn09155), EC 3.1.1.4
   H2O + phosphatidylethanolamine dihexadec-9enoyl <-> H+ + hexadecenoate + 1-Acyl-sn-glycero-3-phosphoethanolamine hexadec-9-enoyl  (cytosol)
   Genes: peg.445

431. Phospholipase A2 (phosphatidylglycerol, n-C16:1) (periplasm) (rxn09162), EC 3.1.1.4
   H2O + Phosphatidylglycerol dihexadec-9-enoyl <-> H+ + hexadecenoate + 1-Acyl-sn-glycero-3-phosphoglycerol hexadec-9-enoyl  (cytosol)
   Genes: peg.445

432. CDP-diacylglycerol synthetase (n-C16:1) (rxn08310), EC 2.7.7.41
   CTP + 1,2-dihexadec-9-enoyl-sn-glycerol 3-phosphate <-> PPi + CDP-1,2-dihexadec-9-enoylglycerol  (cytosol)
   Genes: peg.177

433. Phosphatidylglycerol synthase (n-C16:1) (rxn09112), EC 2.7.8.5
   Glycerol-3-phosphate + CDP-1,2-dihexadec-9-enoylglycerol <-> CMP + Phosphatidylglycerophosphate dihexadec-9-enoyl  (cytosol)
   Genes: peg.1528

434. phosphatidylglycerol phosphate phosphatase (n-C16:1) (rxn09105), EC 3.1.3.27
   H2O + Phosphatidylglycerophosphate dihexadec-9-enoyl -> Phosphate + H+ + Phosphatidylglycerol dihexadec-9-enoyl  (cytosol)
   Genes: peg.369

435. Phosphatidylserine syntase (n-C16:1) (rxn09209), EC 2.7.8.8
   L-Serine + CDP-1,2-dihexadec-9-enoylglycerol -> CMP + H+ + phosphatidylserine dihexadec-9-enoyl  (cytosol)
   Genes: peg.1271

436. Phosphatidylserine decarboxylase (n-C16:1) (rxn09201), EC 4.1.1.65
   2 H+ + phosphatidylserine dihexadec-9-enoyl <-> CO2 + phosphatidylethanolamine dihexadec-9enoyl  (cytosol)
   Genes: peg.935

437. diacylglycerol kinase (n-C16:1) (rxn08298), EC 2.7.1.107
   ATP + 1,2-Diacyl-sn-glycerol dihexadec-9-enoyl <-> ADP + 1,2-dihexadec-9-enoyl-sn-glycerol 3-phosphate  (cytosol)
   Genes: peg.1499

438. Zinc-ABC transport (rxn05150), EC 3.A.1.15.-, 7.2.2.s
   H2O [cytosol] + ATP [cytosol] + Zn2+ [extracellular] -> ADP [cytosol] + Phosphate [cytosol] + Zn2+ [cytosol] + H+ [cytosol]
   Genes: peg.564 and peg.565 and peg.566

439. ATP:nicotinamide-nucleotide adenylyltransferase (rxn00105), EC 2.7.7.1
   ATP + Nicotinamide ribonucleotide <-> NAD + PPi  (cytosol)
   Genes: peg.1950

440. FACOAL160(ISO) (rxn05250), EC 6.2.1.3
   ATP + CoA + H+ + fa6 -> PPi + AMP + fa6coa  (cytosol)
   Genes: peg.1230 or peg.1496

441. potassium transport out via proton antiport (rxn05596), EC 2.A.37.-.-
   H+ [extracellular] + K+ [cytosol] <-> H+ [cytosol] + K+ [extracellular]
   Genes: peg.1554 or peg.637

442. D-glucose transport in via proton symport (rxn05573)
   D-Glucose [extracellular] + H+ [extracellular] <-> D-Glucose [cytosol] + H+ [cytosol]
   Genes: peg.514

443. FACOAL150(anteiso) (rxn05248), EC 6.2.1.3
   ATP + CoA + H+ + fa4 -> PPi + AMP + fa4coa  (cytosol)
   Genes: peg.1230 or peg.1496

444. Thiamin-ABC transport (rxn05177), EC 7.6.2.p
   H2O [cytosol] + ATP [cytosol] + Thiamin [extracellular] -> ADP [cytosol] + Phosphate [cytosol] + H+ [cytosol] + Thiamin [cytosol]
   Genes: peg.1952 and peg.41

445. ATP:thiamin pyrophosphotransferase (rxn00440), EC 2.7.6.2
   ATP + Thiamin <-> AMP + TPP  (cytosol)
   Genes: GAP FILLING

446. rxn07434, EC 1.2.4.4
   TPP + H+ + 3MOP -> CO2 + 2-Methyl-1-hydroxybutyl-TPP  (cytosol)
   Genes: GAP FILLING

447. rxn07435, EC 1.2.4.4
   Lipoamide + 2-Methyl-1-hydroxybutyl-TPP <-> TPP + S-(2-Methylbutanoyl)-dihydrolipoamide-E  (cytosol)
   Genes: GAP FILLING

448. (S)-2-methylbutanoyl-CoA:enzyme N6-(dihydrolipoyl)lysine (rxn06335), EC 2.3.1.168
   Dihydrolipoamide + 2-Methylbutyryl-CoA <-> CoA + S-(2-Methylbutanoyl)-dihydrolipoamide-E  (cytosol)
   Genes: GAP FILLING

449. FACOAL150(ISO) (rxn05249), EC 6.2.1.3
   ATP + CoA + H+ + fa3 -> PPi + AMP + fa3coa  (cytosol)
   Genes: peg.1230 or peg.1496

450. Putrescine-ABC transport (rxn05163), EC 3.6.3.31
   H2O [cytosol] + ATP [cytosol] + Putrescine [extracellular] -> ADP [cytosol] + Phosphate [cytosol] + H+ [cytosol] + Putrescine [cytosol]
   Genes: (peg.1534 and peg.588 and peg.589 and peg.590) or (peg.588 and peg.589 and peg.590 and peg.601)

451. 4-oxalocrotonate tautomerase (rxn02788), EC 5.3.2.-
   2-Hydroxymuconate <-> 4-Oxalocrotonate  (cytosol)
   Genes: peg.1417

452. (S)-Dihydroorotate:oxygen oxidoreductase (rxn01360), EC 1.3.3.1
   O2 + S-Dihydroorotate -> H2O2 + Orotate  (cytosol)
   Genes: peg.212

453. glycerol-3-phosphate acyltransferase (C18:1) (rxn08552), EC 2.3.1.15
   Glycerol-3-phosphate + Octadecenoyl-ACP -> ACP + 1-octadec-11-enoyl-sn-glycerol 3-phosphate  (cytosol)
   Genes: peg.1029 and peg.1841

454. trans,trans-Farnesyl-diphosphate:isopentenyl-diphosphate (rxn01486), EC 2.5.1.29
   Isopentenyldiphosphate + Farnesyldiphosphate -> PPi + Geranylgeranyl diphosphate  (cytosol)
   Genes: peg.251 or peg.309

455. Geranylgeranyl-diphosphate:geranylgeranyl-diphosphate (rxn01489), EC 2.5.1.32
   2 Geranylgeranyl diphosphate -> PPi + Prephytoene diphosphate  (cytosol)
   Genes: peg.1093 or peg.1129 or peg.1463

456. prephytoene diphosphate:geranylgeranyl-diphosphate (rxn02945), EC 2.5.1.32
   Prephytoene diphosphate -> PPi + 15-cis-Phytoene  (cytosol)
   Genes: peg.1093 or peg.1129 or peg.1463

457. prephytoene diphosphate:geranylgeranyl-diphosphate (rxn05031), EC 2.5.1.32
   Prephytoene diphosphate -> PPi + Phytoene  (cytosol)
   Genes: peg.1093 or peg.1129 or peg.1463

458. GGTT (rxn05287), EC 2.5.1.81
   Isopentenyldiphosphate + Geranylgeranyl diphosphate -> PPi + pendp  (cytosol)
   Genes: peg.251 or peg.309

459. PPTT (rxn03892), EC 2.5.1.33
   Isopentenyldiphosphate + pendp -> PPi + all-trans-Hexaprenyl diphosphate  (cytosol)
   Genes: peg.251 or peg.309

460. trans-hexaprenyltranstransferase (rxn03891), EC 2.5.1.30
   Isopentenyldiphosphate + all-trans-Hexaprenyl diphosphate -> PPi + all-trans-Heptaprenyl diphosphate  (cytosol)
   Genes: peg.251 or peg.309

461. rxn12008, EC 2.5.1.-
   Isopentenyldiphosphate + all-trans-Heptaprenyl diphosphate -> PPi + Farnesylfarnesylgeraniol  (cytosol)
   Genes: peg.251 or peg.309

462. 1,4-dihydroxy-2-naphthoate octaprenyltransferase (rxn08333), EC 2.5.1.74
   H+ + 1-4-Dihydroxy-2-naphthoate + Farnesylfarnesylgeraniol -> CO2 + PPi + 2-Demethylmenaquinol 8  (cytosol)
   Genes: INITIAL GAP FILLING

463. XMP:pyrophosphate phosphoribosyltransferase (rxn01544), EC 2.4.2.8
   PRPP + XAN -> PPi + XMP  (cytosol)
   Genes: peg.1971

464. acyl-CoA dehydrogenase (decanoyl-CoA) (rxn10012), EC 1.3.99.3
   NADH + H+ + (2E)-Decenoyl-CoA -> NAD + Decanoyl-CoA  (cytosol)
   Genes: peg.964

465. Carbonic acid hydro-lyase (rxn00102), EC 4.2.1.1
   H+ + H2CO3 <-> H2O + CO2  (cytosol)
   Genes: peg.1951

466. D-Methionine-ABC transport (rxn05183), EC 7.4.2.j
   H2O [cytosol] + ATP [cytosol] + D-Methionine [extracellular] -> ADP [cytosol] + Phosphate [cytosol] + H+ [cytosol] + D-Methionine [cytosol]
   Genes: peg.1874 and peg.1875 and peg.1876

467. 5'-nucleotidase (dUMP) (rxn01521), EC 3.1.3.5
   H2O + dUMP -> Phosphate + H+ + Deoxyuridine  (cytosol)
   Genes: peg.1426 or peg.1941

468. L-Methionine ABC transport (rxn05219), EC 3.6.3.22
   H2O [cytosol] + ATP [cytosol] + L-Methionine [extracellular] -> ADP [cytosol] + Phosphate [cytosol] + L-Methionine [cytosol] + H+ [cytosol]
   Genes: peg.1874 and peg.1875 and peg.1876

469. ITP:cytidine 5'-phosphotransferase (rxn00707), EC 2.7.1.48
   ITP + Cytidine <-> CMP + IDP  (cytosol)
   Genes: peg.1253

470. acyl-CoA dehydrogenase (hexanoyl-CoA) (rxn10010), EC 1.3.99.3
   NADH + H+ + (2E)-Hexenoyl-CoA -> NAD + Hexanoyl-CoA  (cytosol)
   Genes: peg.964

471. Nicotinate D-ribonucleotide phosphohydrolase (rxn02400), EC 3.1.3.5
   H2O + Nicotinate ribonucleotide -> Phosphate + H+ + Nicotinate D-ribonucleoside  (cytosol)
   Genes: peg.1941

472. glycerol-3-phosphate acyltransferase (C16:0) (rxn08549), EC 2.3.1.15
   Glycerol-3-phosphate + Palmitoyl-ACP -> ACP + 1-hexadecanoyl-sn-glycerol 3-phosphate  (cytosol)
   Genes: peg.1029 and peg.1841

473. Nicotinamide ribonucleotide phosphohydrolase (rxn01670), EC 3.1.3.5
   H2O + Nicotinamide ribonucleotide -> Phosphate + H+ + N-Ribosylnicotinamide  (cytosol)
   Genes: peg.1941

474. Pyrophosphate phosphohydrolase (rxn00001), EC 3.6.1.1
   H2O + PPi -> 2 Phosphate + 2 H+  (cytosol)
   Genes: peg.618

475. PIt6 (rxn05312), EC 2.A.20.-.-
   Phosphate [cytosol] + H+ [cytosol] -> Phosphate [extracellular] + H+ [extracellular]
   Genes: peg.361

476. FACOAL170(anteiso) (rxn05251), EC 6.2.1.3
   ATP + CoA + H+ + fa12 -> PPi + AMP + fa12coa  (cytosol)
   Genes: peg.1230 or peg.1496

477. GTP 7,8-8,9-dihydrolase (rxn00299), EC 3.5.4.16
   H2O + GTP -> Formate + H+ + 7,8-Dihydroneopterin 3'-triphosphate  (cytosol)
   Genes: peg.779

478. 2-Amino-4-hydroxy-6-(erythro-1,2,3-trihydroxypropyl) (rxn03167), EC 3.1.3.1
   3 H2O + 7,8-Dihydroneopterin 3'-triphosphate -> 3 Phosphate + 3 H+ + Dihydroneopterin  (cytosol)
   Genes: GAP FILLING

479. Phosphoenolpyruvate:UDP-N-acetyl-D-glucosamine (rxn00461), EC 2.5.1.7
   UDP-N-acetylglucosamine + Phosphoenolpyruvate <-> Phosphate + H+ + UDP-N-acetylglucosamine enolpyruvate  (cytosol)
   Genes: peg.11

480. UDP-N-acetylmuramate:NADP+ oxidoreductase (rxn02285), EC 1.1.1.158
   NADPH + H+ + UDP-N-acetylglucosamine enolpyruvate -> NADP + UDP-MurNAc  (cytosol)
   Genes: peg.787

481. D-AlanineD-Alanine ligase (ADP-forming) (rxn00851), EC 6.3.2.4
   ATP + 2 D-Alanine -> ADP + Phosphate + H+ + Ala-Ala  (cytosol)
   Genes: peg.406

482. UDP-N-acetylmuramoyl-L-alanyl-D-glutamyl-meso-2,6- (rxn03164), EC 6.3.2.10
   ATP + Ala-Ala + UDP-N-acetylmuramoyl-L-alanyl-D-gamma-glutamyl-meso-2-6-diaminopimelate -> ADP + Phosphate + H+ + UDP-N-acetylmuramoyl-L-alanyl-D-glutamyl-6-carboxy-L-lysyl-D-alanyl- D-alanine  (cytosol)
   Genes: peg.398

483. dihydoorotic acid dehydrogenase (quinone8) (rxn08335), EC 1.3.3.1
   S-Dihydroorotate + Ubiquinone-8 -> Orotate + Ubiquinol-8  (cytosol)
   Genes: peg.212

484. ATP phosphohydrolase (protein-secreting) (rxn00062), EC 3.6.1.3
   H2O + ATP -> ADP + Phosphate + H+  (cytosol)
   Genes: none (spontaneous)

485. 2-Oxo-4-methyl-3-carboxypentanoate decarboxylation (rxn01208)
   H+ + 2-isopropyl-3-oxosuccinate -> CO2 + 4MOP  (cytosol)
   Genes: none (spontaneous)

486. 4-Methyl-2-oxopentanoate:NAD+ oxidoreductase (rxn01207), EC 1.2.1.25
   NAD + CoA + 4MOP <-> NADH + CO2 + Isovaleryl-CoA  (cytosol)
   Genes: GAP FILLING

487. rxn04132
   H2O + 5-Hydroxyisourate -> CO2 + (R)-Allantoin  (cytosol)
   Genes: none (spontaneous)

488. rxn04133
   H2O + 5-Hydroxyisourate -> CO2 + (S)(+)-Allantoin_C4H6N4O3  (cytosol)
   Genes: none (spontaneous)

489. H2Ot5 (rxn05319)
   H2O [cytosol] -> H2O [extracellular]
   Genes: none (spontaneous)

490. CO2 transport via diffusion (rxn05467)
   CO2 [extracellular] <-> CO2 [cytosol]
   Genes: none (spontaneous)

491. O2 transport via diffusion (rxn05468)
   O2 [extracellular] <-> O2 [cytosol]
   Genes: none (spontaneous)

492. L-glutamate 5-semialdehyde dehydratase (spontaneous) (rxn02374)
   L-Glutamate5-semialdehyde -> H2O + H+ + 1-Pyrroline-5-carboxylate  (cytosol)
   Genes: none (spontaneous)

493. rxn05116
   H+ + 2-Amino-3-oxo-4-phosphonooxybutyrate -> CO2 + 3-Amino-2-oxopropyl phosphate  (cytosol)
   Genes: none (spontaneous)

494. rxn03012, EC 3.5.99.-
   L-2-Amino-6-oxopimelate -> H2O + H+ + tetrahydrodipicolinate  (cytosol)
   Genes: none (spontaneous)

495. carbamate hydro-lyase (rxn05064), EC 4.2.1.104
   2 H+ + Carbamate <-> CO2 + NH3  (cytosol)
   Genes: none (spontaneous)

496. rxn00574
   2 H+ + Nitrate -> H2O + Nitrite  (cytosol)
   Genes: none (spontaneous)

497. L-2-amino-3-oxobutanoate decarboxylation (spontaneous) (rxn02666)
   H+ + L-2-Amino-acetoacetate -> CO2 + Aminoacetone  (cytosol)
   Genes: none (spontaneous)

498. rxn04457
   H+ + 5-Hydroxy-2-oxo-4-ureido-2,5-dihydro-1H-imidazole-5-carboxylate -> CO2 + (R)-Allantoin  (cytosol)
   Genes: none (spontaneous)

499. rxn04456, EC 4.1.1.-
   H+ + 5-Hydroxy-2-oxo-4-ureido-2,5-dihydro-1H-imidazole-5-carboxylate -> CO2 + (S)(+)-Allantoin_C4H6N4O3  (cytosol)
   Genes: none (spontaneous)

500. 2-Aminoadipate 6-semialdehyde (rxn01664), EC 1.4.1.18
   2-Aminoadipate 6-semialdehyde -> H2O + H+ + delta1-Piperideine-6-L-carboxylate  (cytosol)
   Genes: none (spontaneous)

501. 6-Amino-2-oxohexanoate cyclation (rxn02916)
   2-Oxo-6-aminocaproate -> H2O + H+ + delta1-Piperideine-2-carboxylate  (cytosol)
   Genes: none (spontaneous)

502. Urea transport via facilitate diffusion (rxn05667)
   Urea [extracellular] <-> Urea [cytosol]
   Genes: none (spontaneous)

503. magnesium transport via ABC system (rxn10571), EC 3.6.3.2, 7.2.2.m
   H2O [cytosol] + ATP [cytosol] + Mg [extracellular] -> ADP [cytosol] + Phosphate [cytosol] + H+ [cytosol] + Mg [cytosol]
   Genes: UNIVERSAL

504. Fe3+-ABC transport (rxn05195), EC 3.6.3.30, 7.2.2.e
   H2O [cytosol] + ATP [cytosol] + fe3 [extracellular] -> ADP [cytosol] + Phosphate [cytosol] + H+ [cytosol] + fe3 [cytosol]
   Genes: UNIVERSAL

505. iron (II) transport via ABC system (rxn05555)
   H2O [cytosol] + ATP [cytosol] + Fe2+ [extracellular] -> ADP [cytosol] + Phosphate [cytosol] + H+ [cytosol] + Fe2+ [cytosol]
   Genes: UNIVERSAL

506. Endotoxin Synthesis (myristoyl transferase) (rxn06848), EC 2.3.1.-
   Lauroyl-KDO2-lipid IV(A) + Myristoyl-ACP -> kdo2-lipid a + ACP  (cytosol)
   Genes: INITIAL GAP FILLING

507. heptosyltransferase I (LPS core synthesis) (rxn08710), EC 2.4.1.-
   kdo2-lipid a + ADP-L-glycero-D-manno-heptose <-> ADP + heptosyl-kdo2-lipidA  (cytosol)
   Genes: peg.2075

508. heptosyltransferase II (LPS core synthesis) (rxn08711), EC 2.4.1.-
   ADP-L-glycero-D-manno-heptose + heptosyl-kdo2-lipidA <-> ADP + heptosyl-heptosyl-kdo2-lipidA  (cytosol)
   Genes: peg.1468

509. LPS heptose kinase I (LPS core synthesis) (rxn08708), EC 2.7.-.-
   ATP + heptosyl-heptosyl-kdo2-lipidA <-> ADP + phospho-heptosyl-heptosyl-kdo2-lipidA  (cytosol)
   Genes: INITIAL GAP FILLING

510. heptosyltransferase III (LPS core synthesis) (rxn08712), EC 2.4.1.-
   ADP-L-glycero-D-manno-heptose + phospho-heptosyl-heptosyl-kdo2-lipidA <-> ADP + heptosyl-phospho-heptosyl-heptosyl-kdo2-lipidA  (cytosol)
   Genes: INITIAL GAP FILLING

511. LPS heptose kinase II (LPS core synthesis) (rxn08709)
   ATP + heptosyl-phospho-heptosyl-heptosyl-kdo2-lipidA <-> ADP + phospho-heptosyl-phospho-heptosyl-heptosyl-kdo2-lipidA  (cytosol)
   Genes: INITIAL GAP FILLING

512. 3-deoxy-D-manno-octulosonic acid transferase III (LPS core biosynthesis) (rxn08954)
   CMP-KDO + phospho-heptosyl-phospho-heptosyl-heptosyl-kdo2-lipidA <-> CMP + kdo-phospho-heptosyl-phospho-heptosyl-heptosyl-kdo2-lipidA  (cytosol)
   Genes: INITIAL GAP FILLING

513. alpha-D-Glucose 1-phosphate 1,6-phosphomutase (rxn00704), EC 5.4.2.2
   Glucose-1-phosphate <-> D-glucose-6-phosphate  (cytosol)
   Genes: GAP FILLING

514. alpha-D-Glucose 6-phosphate ketol-isomerase (rxn01977), EC 5.1.3.15
   D-glucose-6-phosphate <-> beta-D-Glucose 6-phosphate  (cytosol)
   Genes: peg.1336 or peg.317

515. glycolaldehyde:NAD+ oxidoreductase (rxn00979), EC 1.2.1.21
   H2O + NAD + Glycolaldehyde <-> NADH + 2 H+ + Glycolate  (cytosol)
   Genes: GAP FILLING

516. (S)-2-Hydroxy-acid:oxygen 2-oxidoreductase (rxn00333), EC 1.1.3.15
   O2 + Glycolate -> H2O2 + Glyoxalate  (cytosol)
   Genes: GAP FILLING

517. Chorismate hydroxymutase (rxn01258), EC 5.4.4.2
   Chorismate <-> Isochorismate  (cytosol)
   Genes: GAP FILLING

518. 2-succinyl-5-enolpyruvyl-6-hydroxy-3-cyclohexene-1-carboxylate (rxn11702), EC 2.2.1.9
   2-Oxoglutarate + H+ + Isochorismate -> CO2 + 2-Succinyl-5-enolpyruvyl-6-hydroxy-3-cyclohexene-1-carboxylate  (cytosol)
   Genes: GAP FILLING

519. 2-succinyl-6-hydroxy-2,4-cyclohexadiene-1-carboxylate synthase (rxn11703), EC 4.2.99.20
   2-Succinyl-5-enolpyruvyl-6-hydroxy-3-cyclohexene-1-carboxylate -> Pyruvate + SHCHC  (cytosol)
   Genes: GAP FILLING

520. O-succinylbenzoate-CoA synthase (rxn02832), EC 4.2.1.-
   SHCHC -> H2O + Succinylbenzoate  (cytosol)
   Genes: GAP FILLING

521. O-Succinylbenzoate:CoA ligase (AMP-forming) (rxn02831), EC 6.2.1.26
   ATP + CoA + H+ + Succinylbenzoate -> PPi + AMP + Succinylbenzoyl-CoA  (cytosol)
   Genes: GAP FILLING

522. O-Succinylbenzoyl-CoA 1,4-dihydroxy-2-naphthoate-lyase (rxn02898), EC 4.1.3.36
   Succinylbenzoyl-CoA -> CoA + 1-4-Dihydroxy-2-naphthoate  (cytosol)
   Genes: GAP FILLING

523. pyrimidine phosphatase (rxn05039), EC 3.1.3.-
   H2O + 5-Amino-6--5-phosphoribitylaminouracil -> Phosphate + H+ + 4--1-D-Ribitylamino-5-aminouracil  (cytosol)
   Genes: GAP FILLING

524. Orthophosphate-ABC transport (rxn05145), EC 3.6.3.27, 3.A.1.7.-, 7.3.2.1
   H2O [cytosol] + ATP [cytosol] + Phosphate [extracellular] <-> ADP [cytosol] + 2 Phosphate [cytosol] + H+ [cytosol]
   Genes: GAP FILLING

525. Manganese-ABC transport (rxn05149), EC 3.6.3.35, 3.A.1.15.-, 7.2.2.c
   H2O [cytosol] + ATP [cytosol] + Mn2+ [extracellular] -> ADP [cytosol] + Phosphate [cytosol] + Mn2+ [cytosol] + H+ [cytosol]
   Genes: GAP FILLING

526. Cobalt-ABC transport (rxn05166)
   H2O [cytosol] + ATP [cytosol] + Co2+ [extracellular] -> ADP [cytosol] + Phosphate [cytosol] + H+ [cytosol] + Co2+ [cytosol]
   Genes: GAP FILLING

527. Ca ATPase (rxn10821)
   H2O [cytosol] + ATP [cytosol] + 2 Ca2+ [cytosol] <-> ADP [cytosol] + Phosphate [cytosol] + 2 Ca2+ [extracellular] + H+ [extracellular]
   Genes: GAP FILLING

528. 2-octaprenyl-6-methoxyphenol hydroxylase (rxn12224)
   O2 + 2-Octaprenyl-6-methoxyphenol -> H2O + 2-Octaprenyl-6-methoxy-1,4-benzoquinone  (cytosol)
   Genes: GAP FILLING

529. Copper transport via ABC system (rxn10481)
   H2O [cytosol] + ATP [cytosol] + Cu2+ [extracellular] -> ADP [cytosol] + Phosphate [cytosol] + Cu2+ [cytosol] + H+ [cytosol]
   Genes: peg.1010 or peg.1278

530. Copper export via ATPase (rxn05528), EC 3.6.3.-, 3.6.3.4, 3.A.3.-.-
   H2O [cytosol] + ATP [cytosol] + Cu2+ [cytosol] -> ADP [cytosol] + Phosphate [cytosol] + Cu2+ [extracellular] + H+ [cytosol]
   Genes: peg.1010 or peg.1278